Dioxin degradation in Salmonella typhimurium (strain 4/74)
Subsystem of Path2Models BMID000000141954, a genome-scale metabolic model of Salmonella typhimurium (strain 4/74). It holds 3 reactions and 5 genes.
The model assigns no subsystems; reactions are grouped by the KEGG pathway of their KEGG reaction, so a group may be only a fragment of its pathway. Arrows are two-way because the pipeline did not curate directions.

reaction | equation | compartment | EC | gene rule | PMID
MNXR353_i: acetaldehyde:NAD+ oxidoreductase (CoA-acetylating) | H(+) + NADH(2-) + acetyl-CoA(4-) <=> CoA + acetaldehyde + NAD(+) | intracellular | 1.2.1.10 | STM474_1766 or STM474_2566 or MetaCyc_GH9O_1491_MONOMER | -
MNXR7212_i: salicylate,NADH:oxygen oxidoreductase (1-hydroxylating, decarboxylating) | 2 H(+) + NADH(2-) + salicylate + dioxygen <=> CO(2) + catechol + H2O + NAD(+) | intracellular | 1.14.13.1 | MetaCyc_GH9O_839_MONOMER | -
MNXR59375_i: 4-Oxalocrotonate carboxy-lyase | H(+) + (3E)-2-oxohex-3-enedioate <=> CO(2) + 2-Hydroxy-2,4-pentadienoate | intracellular | 4.1.1.77 | MetaCyc_GH9O_2444_MONOMER | -

Genes: STM474_1766, STM474_2566, MetaCyc_GH9O_1491_MONOMER, MetaCyc_GH9O_839_MONOMER, MetaCyc_GH9O_2444_MONOMER